Organism: Mus musculus
Category: Metabolic

Summary
A triglyceride (TG, triacylglycerol, TAG, or triacylglyceride) is an ester derived from glycerol and three fatty acids. Triglycerides are the main constituents of body fat in humans and other animals, as well as vegetable fat. They are also present in the blood to enable the bidirectional transference of adipose fat and blood glucose from the liver, and are a major component of human skin oils (Wikipedia). De novo biosynthesis of triglycerides is also known as the phosphatidic acid pathway, and it is mainly associated with the liver and adipose tissue. All membrane-localized enzymes are coloured dark green in the image. First, dihydroxyacetone phosphate (or glycerone phosphate) from glycolysis is used by the cytosolic enzyme glycerol-3-phosphate dehydrogenase [NAD(+)] to synthesize sn-glycerol 3-phosphate. Second, the mitochondrial outer membrane enzyme glycerol-3-phosphate acyltransferase esterifies an acyl-group to the sn-1 position of sn-glycerol 3-phosphate to form 1-acyl-sn-glycerol 3-phosphate (lysophosphatidic acid or LPA). The next three steps are localized to the endoplasmic reticulum membrane. The enzyme 1-acyl-sn-glycerol-3-phosphate acyltransferase converts LPA into phosphatidic acid (1,2-diacyl-sn-glycerol 3-phosphate) by esterifying an acyl-group to the sn-2 position of the glycerol backbone. Next, magnesium-dependent phosphatidate phosphatase catalyzes the conversion of phosphatidic acid into diacylglycerol. Last, the enzyme diacylglycerol O-acyltransferase synthesizes triacylglycerol from diacylglycerol and a fatty acyl-CoA.

Reactions and transport
1. NADH + Dihydroxyacetone phosphate + Hydrogen Ion => NAD + Glycerol 3-phosphate; catalyst: Glycerol-3-phosphate dehydrogenase [NAD(+)], cytoplasmic (Gpd1)
2. Heneicosanoyl-CoA + Glycerol 3-phosphate => Coenzyme A + LPA(21:0/0:0); catalyst: Glycerol-3-phosphate acyltransferase 1, mitochondrial (Gpam)
3. Transport: LPA(21:0/0:0) [Mitochondrial Outer Membrane] => LPA(21:0/0:0) [Endoplasmic Reticulum Membrane]
4. LPA(21:0/0:0) + Tridecanoyl-CoA => Coenzyme A + PA(21:0/13:0); catalyst: 1-acyl-sn-glycerol-3-phosphate acyltransferase beta (Agpat2)
5. Water + PA(21:0/13:0) => Phosphate + DG(21:0/13:0/0:0); catalyst: Phosphatidate phosphatase LPIN1 (Lpin1)
6. Isohexadecanoyl-CoA + DG(21:0/13:0/0:0) => Coenzyme A + TG(21:0/13:0/i-16:0); catalyst: Diacylglycerol O-acyltransferase 1 (Dgat1)

Linked pathways
Glycolysis via Dihydroxyacetone phosphate

Proteins
Diacylglycerol O-acyltransferase 1 (Dgat1, Q9Z2A7); Glycerol-3-phosphate acyltransferase 1, mitochondrial (Gpam, Q61586); Phosphatidate phosphatase LPIN1 (Lpin1, Q91ZP3); 1-acyl-sn-glycerol-3-phosphate acyltransferase beta (Agpat2, Q8K3K7); Glycerol-3-phosphate dehydrogenase [NAD(+)], cytoplasmic (Gpd1, P13707)

Metabolites
Coenzyme A; DG(21:0/13:0/0:0); Dihydroxyacetone phosphate; Glycerol 3-phosphate; Heneicosanoyl-CoA; Hydrogen Ion; Isohexadecanoyl-CoA; LPA(21:0/0:0); NAD; NADH; PA(21:0/13:0); Phosphate; TG(21:0/13:0/i-16:0); Tridecanoyl-CoA; Water

Pathway: De Novo Triacylglycerol Biosynthesis TG(21:0/13:0/i-16:0) (SMP0102151, PW103191)